One subsystem of Path2Models BMID000000142458, a genome-scale metabolic model of Propionibacterium acnes ATCC 11828: 1 reaction and 1 gene.
The model assigns no subsystems; reactions are grouped by the KEGG pathway of their KEGG reaction, so a group may be only a fragment of its pathway. Arrows are two-way because the pipeline did not curate directions.

1. Acetyl-CoA:carbon-dioxide ligase (ADP-forming), EC 6.4.1.2
   H(+) + malonyl-CoA(5-) + ADP + phosphate <=> acetyl-CoA(4-) + ATP + bicarbonate  (intracellular)
   Genes: TIIST44_01415

Subsystem: Aflatoxin biosynthesis